Nitrogen metabolism in Cereibacter sphaeroides ATCC 17029
Subsystem of Rhodobacter sphaeroides ATCC 17029 (jmcamza/biotech-strains-gems), a genome-scale metabolic model of Cereibacter sphaeroides ATCC 17029. It holds 9 reactions and 14 genes.
The model file names no subsystems; reactions are grouped by the subsystem or pathway that their identifiers have in BiGG, VMH, KEGG or MetaCyc, so a group may be only a fragment of its pathway.

1. Allantoinase, EC 3.5.2.5
   Allantoin + H2O => Allantoate + H+  (cytosol)
   Genes: WP_011840240.1

2. L-glutamate ferredoxin oxidoreductase, EC 1.4.7.1
   2-Oxoglutarate + L-Glutamine + 2 H+ + 2 Reduced ferredoxin => 2 L-Glutamate + 2 Oxidized ferredoxin  (cytosol)
   Genes: WP_002721575.1

3. GLYCL 2, EC 2.1.2.10
   CO2 + 5,10-Methylenetetrahydrofolate + NADH + Ammonium => Glycine + NAD+ + 5,6,7,8-Tetrahydrofolate  (cytosol)
   Genes: WP_011840654.1 or WP_011842211.1

4. Carboxylic acid dissociation
   CO2 + H2O <=> Carbonic acid  (cytosol)
   Genes: WP_002721974.1

5. Nitrous oxide reductase (nadh), EC 1.7.99.6
   H+ + Nitrous oxide + NADH => H2O + NAD+ + Nitrogen  (cytosol)

6. Nitrogenase
   16 ATP + 16 H2O + 4 Ferredoxin (reduced form 4:2) + Nitrogen => 16 ADP + 6 H+ + H2 + 2 Ammonium + 16 Phosphate + 4 Ferredoxin (oxidized form 4:2)  (cytosol)
   Genes: WP_002720698.1 and WP_002720705.1 and WP_011338303.1 and WP_011841506.1 and WP_011841510.1 and WP_043763251.1 and WP_043828134.1

7. Nitric Oxide reductase (cytochrome b) periplasmic
   Menaquinol 8 [cytosol] + 2 Nitric oxide [periplasm] => Menaquinone 8 [cytosol] + H2O [periplasm] + Nitrous oxide [periplasm]
   Genes: WP_011841347.1

8. Nitrite Reductase (Ubiquinole-8, periplasm)
   3 Ubiquinol-8 [cytosol] + 2 H+ [periplasm] + Nitrite [periplasm] => 3 Ubiquinone-8 [cytosol] + 2 H2O [periplasm] + Ammonium [periplasm]

9. Ureidoglycolate hydrolase, EC 3.5.3.19
   2 H+ + H2O + (-)-Ureidoglycolate => CO2 + Glyoxylate + 2 Ammonium  (cytosol)
   Genes: WP_011840238.1

Genes: WP_011840240.1, WP_002721575.1, WP_011840654.1, WP_011842211.1, WP_002721974.1, WP_002720698.1, WP_002720705.1, WP_011338303.1, WP_011841506.1, WP_011841510.1, WP_043763251.1, WP_043828134.1, WP_011841347.1, WP_011840238.1